Phenylalanine, tyrosine and tryptophan biosynthesis in Granulibacter bethesdensis
Subsystem of 364410.3 (emmamglass/ProbioticsAndWomensHealth), a genome-scale metabolic model of Granulibacter bethesdensis. It holds 19 reactions and 21 genes.
The model file names no subsystems; reactions are grouped by the subsystem or pathway that their identifiers have in BiGG, VMH, KEGG or MetaCyc, so a group may be only a fragment of its pathway.
Gene identifiers with a prefix, such as vbr:A6E01_16510, appear to be sequence matches in KEGG and can belong to other species.

reaction | equation | compartment | EC | gene rule | PMID
L-Arogenate hydro-lyase (decarboxylating) | Pretyrosine + H+ -> H2O + L-Phenylalanine + CO2 | cytosol | 4.2.1.51, 4.2.1.91 | vbr:A6E01_16510 or gbc:GbCGDNIH3_0141 or gbc:GbCGDNIH3_1994 | -
Shikimate 5-Dehydrogenase | Shikimate + NADP <-> 3-Dehydroshikimate + NADPH + H+ | cytosol | 1.1.1.25, 1.1.1.282 | gbs:GbCGDNIH4_2144 or tig:THII_0952 or ptp:RCA23_c30470 | -
3-DEHYDROQUINATE-DEHYDRATASE-RXN | 5-Dehydroquinate <-> H2O + 3-Dehydroshikimate | cytosol | 4.2.1.10 | gbh:GbCGDNIH2_1959 | -
ATP:shikimate 3-phosphotransferase | ATP + Shikimate <-> 3-phosphoshikimate + ADP + H+ | cytosol | 2.7.1.71 | iva:Isova_1623 or gbh:GbCGDNIH2_0616 | -
3-Phosphoshikimate 1-Carboxyvinyltransferase | Phosphoenolpyruvate + 3-phosphoshikimate -> Phosphate + 5-O--1-Carboxyvinyl-3-phosphoshikimate | cytosol | 2.5.1.19 | gbe:GbCGDNIH1_2025 | -
Chorismate Synthase | 5-O--1-Carboxyvinyl-3-phosphoshikimate -> Phosphate + Chorismate | cytosol | 4.2.3.5 | gbe:GbCGDNIH1_0224 or clap:NCTC11466_01257 | -
ANS | L-Glutamine + Chorismate -> Anthranilate + Pyruvate + L-Glutamate + H+ | cytosol | 4.1.3.27 | gbc:GbCGDNIH3_0824 or gbc:GbCGDNIH3_0821 | -
ANPRT | Anthranilate + PRPP -> N-5-phosphoribosyl-anthranilate + PPi + H+ | cytosol | 2.4.2.18 | gbs:GbCGDNIH4_0820 | -
Pra Isomerase | N-5-phosphoribosyl-anthranilate <-> 1-(2-carboxyphenylamino)-1-deoxyribulose 5-phosphate | cytosol | 5.3.1.24 | gbe:GbCGDNIH1_2017 | -
1-(2-Carboxyphenylamino)-1-deoxy-D-ribulose-5-phosphate | 1-(2-carboxyphenylamino)-1-deoxyribulose 5-phosphate + H+ -> H2O + CO2 + Indoleglycerol phosphate | cytosol | 4.1.1.48 | gbs:GbCGDNIH4_0819 | -
(1S,2R)-1-C-(Indol-3-Yl)Glycerol 3-Phosphate D-Glyceraldehyde-3-Phosphate-Lyase | Indoleglycerol phosphate <-> indol + Glyceraldehyde3-phosphate | cytosol | 4.1.2.8, 4.2.1.20 | gbe:GbCGDNIH1_2015 or gbe:GbCGDNIH1_2014 | -
L-Serine hydro-lyase (adding indoleglycerol-phosphate) | L-Serine + indol -> L-Tryptophan + H2O | cytosol | 4.2.1.122, 4.2.1.20 | gbe:GbCGDNIH1_2015 or gbe:GbCGDNIH1_2014 | -
Chorismate Pyruvate-Lyase (Amino-Accepting; Anthranilate-Forming) | NH3 + Chorismate -> H2O + Pyruvate + H+ + Anthranilate | cytosol | 4.1.3.27 | gbc:GbCGDNIH3_0824 or gbc:GbCGDNIH3_0821 | -
Chorismate Mutase | Chorismate -> Prephenate | cytosol | 5.4.99.5 | gbc:GbCGDNIH3_0141 | -
Prephenate Dehydratase | Prephenate + H+ -> Phenylpyruvate + H2O + CO2 | cytosol | 4.2.1.51, 4.2.1.91 | vbr:A6E01_16510 or gbc:GbCGDNIH3_0141 or gbc:GbCGDNIH3_1994 | -
Prephenate Dehydrogenase | NAD + Prephenate -> NADH + CO2 + p-hydroxyphenylpyruvate | cytosol | 1.3.1.12 | gbs:GbCGDNIH4_0139 | -
Dahpsyn-Rxn.N | D-Erythrose4-phosphate + H2O + Phosphoenolpyruvate -> DAHP + Phosphate | cytosol | 2.5.1.54, 4.1.2.15 | gbc:GbCGDNIH3_1420 | -
3-Dehydroquinate-Synthase-Rxn.D | DAHP -> Phosphate + 5-Dehydroquinate | cytosol | 4.2.3.4 | gbh:GbCGDNIH2_0616 | -
Arogenate dehydrogenase | NAD + Pretyrosine -> NADH + CO2 + L-Tyrosine | cytosol | 1.3.1.43, 1.3.1.79 | gbs:GbCGDNIH4_0139 | -

Genes: gbe:GbCGDNIH1_0224, clap:NCTC11466_01257, vbr:A6E01_16510, gbc:GbCGDNIH3_0141, gbc:GbCGDNIH3_1994, gbs:GbCGDNIH4_2144, tig:THII_0952, ptp:RCA23_c30470, iva:Isova_1623, gbh:GbCGDNIH2_0616, gbc:GbCGDNIH3_0824, gbc:GbCGDNIH3_0821, gbh:GbCGDNIH2_1959, gbs:GbCGDNIH4_0820, gbe:GbCGDNIH1_2015, gbe:GbCGDNIH1_2014, gbc:GbCGDNIH3_1420, gbe:GbCGDNIH1_2025, gbs:GbCGDNIH4_0819, gbs:GbCGDNIH4_0139, gbe:GbCGDNIH1_2017